One subsystem of CLaspsy62_BM7 (cristalzucsd/Liberibacter), a genome-scale metabolic model of an organism or community that the file does not name: 28 reactions and 27 genes.

- ATP + AMP <-> 2 ADP in the unknownCompartment1. Adenylate kinase (EC 2.7.4.3), encoded by VBICanLib130745_0132.
- GTP + L-Aspartate + IMP -> 2 H+ + Phosphate + N6-(1,2-Dicarboxyethyl)-AMP + GDP in the unknownCompartment1. Adenylosuccinate synthase (EC 6.3.4.4), encoded by VBICanLib130745_0635.
- N6-(1,2-Dicarboxyethyl)-AMP <-> AMP + Fumarate in the unknownCompartment1. Adenylsuccinate lyase (EC 4.3.2.2), encoded by VBICanLib130745_0916.
- (S)-2-[5-Amino-1-(5-phospho-D-ribosyl)imidazole-4-carboxamido]succinate <-> 5-Amino-1-(5-Phospho-D-ribosyl)imidazole-4-carboxamide + Fumarate in the unknownCompartment1. Adenylosuccinate lyase (EC 4.3.2.2), encoded by VBICanLib130745_0916 or VBICanLib130745_0077 or VBICanLib130745_0280.
- 5-Amino-1-(5-Phospho-D-ribosyl)imidazole-4-carboxamide + 10-Formyltetrahydrofolate <-> 5,6,7,8-Tetrahydrofolate + 5-Formamido-1-(5-phospho-D-ribosyl)imidazole-4-carboxamide in the unknownCompartment1. Phosphoribosylaminoimidazolecarboxamide formyltransferase (EC 2.1.2.3), encoded by VBICanLib130745_0581.
- H2O + IMP <-> 5-Formamido-1-(5-phospho-D-ribosyl)imidazole-4-carboxamide in the unknownCompartment1. IMP cyclohydrolase (EC 2.1.2.3, 3.5.4.10), encoded by VBICanLib130745_0581.
- ATP + DAMP <-> ADP + DADP in the unknownCompartment1. Deoxyadenylate kinase (EC 2.7.4.11, 2.7.4.13, 2.7.4.3), encoded by VBICanLib130745_0132.
- ATP + DADP <-> ADP + DATP in the unknownCompartment1. Nucleoside-diphosphate kinase (ATP:dADP) (EC 2.7.4.6), encoded by VBICanLib130745_0299.
- ATP + DGMP <-> ADP + DGDP in the unknownCompartment1. Deoxyguanylate kinase (dGMP:ATP) (EC 2.7.4.12, 2.7.4.13, 2.7.4.8), encoded by VBICanLib130745_0841 and VBICanLib130745_1155.
- ATP + DGDP <-> ADP + DGTP in the unknownCompartment1. Nucleoside-diphosphate kinase (ATP:dGDP) (EC 2.7.4.6), encoded by VBICanLib130745_0299.
- H2O + NAD+ + IMP -> H+ + NADH + Xanthosine 5'-phosphate in the unknownCompartment1. IMP dehydrogenase (EC 1.1.1.205), encoded by VBICanLib130745_0817.
- ATP + H2O + L-Glutamine + Xanthosine 5'-phosphate -> 2 H+ + AMP + Diphosphate + L-Glutamate + GMP in the unknownCompartment1. GMP synthase (EC 6.3.5.2), encoded by VBICanLib130745_1045 and VBICanLib130745_0488.
- ATP + GMP <-> ADP + GDP in the unknownCompartment1. Guanylate kinase (GMP:ATP) (EC 2.7.4.8), encoded by VBICanLib130745_0253.
- H2O + GMP -> Phosphate + Guanosine in the unknownCompartment1. 5'-nucleotidase (GMP) (EC 3.1.3.5), encoded by VBICanLib130745_0563.
- H2O + Xanthosine 5'-phosphate -> Phosphate + Xanthosine in the unknownCompartment1. 5'-nucleotidase (XMP) (EC 3.1.3.5), encoded by VBICanLib130745_0563.
- ATP + GDP <-> ADP + GTP in the unknownCompartment1. Nucleoside-diphosphate kinase (ATP:GDP) (EC 2.7.4.6), encoded by VBICanLib130745_0299.
- H2O + IMP -> Phosphate + Inosine in the unknownCompartment1. 5'-nucleotidase (IMP) (EC 3.1.3.5, 3.1.3.99), encoded by VBICanLib130745_0563.
- H2O + DAMP -> Phosphate + Deoxyadenosine in the unknownCompartment1. 5'-nucleotidase (dAMP) (EC 3.1.3.5, 3.1.3.89), encoded by VBICanLib130745_0563.
- H2O + AMP -> Phosphate + Adenosine in the unknownCompartment1. 5'-nucleotidase (AMP) (EC 3.1.3.5), encoded by VBICanLib130745_0563.
- H2O + DGMP -> Phosphate + Deoxyguanosine in the unknownCompartment1. 5'-nucleotidase (dGMP) (EC 3.1.3.5, 3.1.3.89), encoded by VBICanLib130745_0563.
- ATP + Glycine + 5-Phospho-beta-D-ribosylamine -> H+ + ADP + Phosphate + N1-(5-Phospho-D-ribosyl)glycinamide in the unknownCompartment1. Phosphoribosylglycinamide synthase (EC 6.3.4.13), encoded by VBICanLib130745_0096.
- ATP + Formate + N1-(5-Phospho-D-ribosyl)glycinamide -> H+ + ADP + Phosphate + N2-Formyl-N1-(5-phospho-D-ribosyl)glycinamide in the unknownCompartment1. GAR transformylase-T (EC 2.1.2, 2.1.2.-), encoded by VBICanLib130745_0041.
- ATP + H2O + L-Glutamine + N2-Formyl-N1-(5-phospho-D-ribosyl)glycinamide -> H+ + ADP + Phosphate + L-Glutamate + 2-(Formamido)-N1-(5-phospho-D-ribosyl)acetamidine in the unknownCompartment1. Phosphoribosylformylglycinamidine synthase (EC 6.3.5.3), encoded by VBICanLib130745_0912.
- ATP + 2-(Formamido)-N1-(5-phospho-D-ribosyl)acetamidine -> 2 H+ + ADP + Phosphate + 5-amino-1-(5-phospho-D-ribosyl)imidazole in the unknownCompartment1. Phosphoribosylaminoimidazole synthase (EC 6.3.3.1), encoded by VBICanLib130745_0682.
- CO2 + 5-amino-1-(5-phospho-D-ribosyl)imidazole <-> H+ + 5-amino-1-(5-phospho-D-ribosyl)imidazole-4-carboxylate in the unknownCompartment1. Phosphoribosylaminoimidazole carboxylase (EC 4.1.1.21), encoded by VBICanLib130745_0041 and VBICanLib130745_0040.
- ATP + L-Aspartate + 5-amino-1-(5-phospho-D-ribosyl)imidazole-4-carboxylate <-> H+ + ADP + Phosphate + (S)-2-[5-Amino-1-(5-phospho-D-ribosyl)imidazole-4-carboxamido]succinate in the unknownCompartment1. Phosphoribosylaminoimidazolesuccinocarboxamide synthase (EC 6.3.2.6), encoded by VBICanLib130745_0915.
- ADP + Reduced thioredoxin -> H2O + Oxidized thioredoxin + DADP in the unknownCompartment1. Ribonucleoside-diphosphate reductase (ADP) (EC 1.17.4.1), encoded by (VBICanLib130745_0749 and VBICanLib130745_0016) or VBICanLib130745_0074 or VBICanLib130745_0075 or VBICanLib130745_0775 or VBICanLib130745_0906 or VBICanLib130745_0956.
- GDP + Reduced thioredoxin -> H2O + Oxidized thioredoxin + DGDP in the unknownCompartment1. Ribonucleoside-diphosphate reductase (GDP) (EC 1.17.4.1), encoded by (VBICanLib130745_0749 and VBICanLib130745_0016) or VBICanLib130745_0074 or VBICanLib130745_0075 or VBICanLib130745_0775 or VBICanLib130745_0906 or VBICanLib130745_0956.

Subsystem: Purine Metabolism